Inorganic Ion Transport and Metabolism in an organism or community that the file does not name
Subsystem of CP022562 (sDiegoMart/coralme), a genome-scale metabolic model of an organism or community that the file does not name. It holds 45 reactions and 56 genes.
The model file names no subsystems; reactions are grouped by the subsystem or pathway that their identifiers have in BiGG, VMH, KEGG or MetaCyc, so a group may be only a fragment of its pathway.

reaction | equation | compartment | EC | gene rule | PMID
Cuprous Oxidase (Cu+1) | 4 H+ + O2 + 4 Cu+ → 2 H2O + 4 Cu2+ | periplasm | 1.16.3.- | G_PA14_37790 [CHR29_03145] and G_PA14_37810 [CHR29_03135] | -
Copper transport in via permease (no H+) | Cu2+ [periplasm] → Cu2+ [cytosol] | several | - | - | -
Copper (Cu+2) ABC transporter (periplasm) | ATP [cytosol] + H2O [cytosol] + Cu2+ [cytosol] → ADP [cytosol] + Phosphate [cytosol] + H+ [cytosol] + Cu2+ [periplasm] | several | 3.6.3.-, 3.6.3.4, 3.6.3.54 | G_PA14_13170 [CHR29_03395] | -
FMNH2-dependent monooxygenase | O2 + Reduced FMN + Isethionic acid → H2O + H+ + Sulfite + FMN + Glycolaldehyde | cytosol | 1.14.14.5 | G_PA14_19560 [CHR29_01320] or G_PA14_12710 [CHR29_09300] | -
FMNH2-dependent monooxygenase (methanesulfonate) | O2 + Reduced FMN + Methanesulfonate → H2O + H+ + Formaldehyde + Sulfite + FMN | cytosol | 1.14.14.34, 1.14.14.5 | G_PA14_19560 [CHR29_01320] or G_PA14_19560 [CHR29_01320] | -
FMNH2-dependent monooxygenase (ethanesulfonate) | O2 + Reduced FMN + Ethanesulfonate → H2O + H+ + Sulfite + Acetaldehyde + FMN | cytosol | 1.14.14.5 | G_PA14_19560 [CHR29_01320] or G_PA14_19560 [CHR29_01320] | -
FMNH2-dependent monooxygenase (butanesulfonate) | O2 + Reduced FMN + Butanesulfonate → H2O + H+ + Sulfite + FMN + Butanal | cytosol | 1.14.14.5 | G_PA14_19560 [CHR29_01320] or G_PA14_19560 [CHR29_01320] | -
FMNH2-dependent monooxygenase (sulfoacetate) | O2 + Reduced FMN + Sulfoacetate → H2O + H+ + Sulfite + FMN + Glyoxylate | cytosol | 1.14.14.5 | G_PA14_19560 [CHR29_01320] or G_PA14_19560 [CHR29_01320] | -
Release of Fe(III) from ferric 2,3-dihydroxybenzoylserine | Ferric 2,3-dihydroxybenzoylserine → Fe3+ + 2,3-dihydroxybenzoylserine | cytosol | - | - | -
Enterochelin transport (secretion periplasm) | H+ [periplasm] + Enterochelin [periplasm] → H+ [cytosol] + Enterochelin [extracellular space] | several | - | G_PA14_65750 [CHR29_25180] | -
Enterobactin Fe(III) binding (spontaneous) | Fe3+ + Enterochelin → Fe-enterobactin | extracellular space | - | G_PA_s0001 [PA_s0001] | -
Mercury (Hg+2) transport out via proton antiport (periplasm) | H+ [periplasm] + Hg2+ [cytosol] → H+ [cytosol] + Hg2+ [periplasm] | several | - | G_PA14_12610 [CHR29_24455] | -
Magnesium (+2) transport in via diffusion | Magnesium [periplasm] → Magnesium [cytosol] | several | - | G_PA14_52460 [CHR29_19885] or G_PA14_12300 [CHR29_24530] | -
Molybdate transport via ABC system (periplasm) | ATP [cytosol] + H2O [cytosol] + Molybdate [periplasm] → ADP [cytosol] + Phosphate [cytosol] + H+ [cytosol] + Molybdate [cytosol] | several | 3.6.3.29 | G_PA14_40390 [CHR29_17560] and G_PA14_40410 [CHR29_17565] and G_PA14_40420 [CHR29_17570] | -
Sodium proton antiporter (H:NA is 1.5) (periplasm) | 3 H+ [periplasm] + 2 Sodium [cytosol] → 3 H+ [cytosol] + 2 Sodium [periplasm] | several | - | G_PA14_41000 [CHR29_18095] | -
Sodium transport out via proton antiport (cytoplasm to periplasm) | H+ [periplasm] + Sodium [cytosol] → H+ [cytosol] + Sodium [periplasm] | several | - | G_PA14_13620 [CHR29_25435] or G_PA14_16030 [CHR29_05720] or G_PA14_17010 [CHR29_06030] | -
Ammonia reversible transport (periplasm) | Ammonium [periplasm] ⇌ Ammonium [cytosol] | several | - | G_PA14_69795 [CHR29_26755] or G_PA14_24780 [CHR29_08885] | -
NO transport (diffusion) | Nitric oxide [periplasm] ⇌ Nitric oxide [cytosol] | several | - | - | -
O2 transport via diffusion (periplasm) | O2 [periplasm] ⇌ O2 [cytosol] | several | - | G_PA_s0001 [PA_s0001] | -
Phosphate reversible transport via symport (periplasm) | H+ [periplasm] + Phosphate [periplasm] ⇌ Phosphate [cytosol] + H+ [cytosol] | several | - | G_PA14_55770 [CHR29_22395] or G_PA14_05870 [CHR29_18425] | -
Phosphate transport via ABC system (uptake, periplasm) | ATP [cytosol] + H2O [cytosol] + Phosphate [periplasm] → ADP [cytosol] + 2 Phosphate [cytosol] + H+ [cytosol] | several | 3.6.3.27 | G_PA14_70830 [CHR29_27475] and G_PA14_70810 [CHR29_27470] and G_PA14_70850 [CHR29_27480] and G_PA14_70860 [CHR29_27485] | -
Salmochelin S4 Fe III reduction Fe III unloading | Reduced riboflavin + 2 Salmochelin-S4-Fe-III → 2 H+ + Riboflavin + 2 Fe2+ + 2 Salmochelin-S4 | cytosol | - | - | -
Iron (Fe+2) transport out via proton antiport (periplasm) | H+ [periplasm] + Fe2+ [cytosol] → H+ [cytosol] + Fe2+ [periplasm] | several | - | G_PA14_12610 [CHR29_24455] | -
Iron (+2) transport in via permease (no H+) | Fe2+ [periplasm] → Fe2+ [cytosol] | several | - | G_PA14_69300 [CHR29_00725] | -
Ferroxidase | 4 H+ + O2 + 4 Fe2+ → 2 H2O + 4 Fe3+ | periplasm | 1.16.3.1 | G_PA14_18670 [CHR29_21800] | -
Iron (III) transport via ABC system (periplasm to cytoplasm) | ATP [cytosol] + H2O [cytosol] + Fe3+ [periplasm] → ADP [cytosol] + Phosphate [cytosol] + H+ [cytosol] + Fe3+ [cytosol] | several | 3.6.3.30 | G_PA14_68900 [CHR29_26565] and G_PA14_68890 [CHR29_26560] and G_PA14_18600 [CHR29_21820] | -
Salmochelin S4 transport secretion periplasm | H+ [periplasm] + Salmochelin-S4 [periplasm] → H+ [cytosol] + Salmochelin-S4 [extracellular space] | several | - | - | -
Sulfate transport via ABC system (periplasm) | ATP [cytosol] + H2O [cytosol] + Sulfate [periplasm] → ADP [cytosol] + Phosphate [cytosol] + H+ [cytosol] + Sulfate [cytosol] | several | 3.6.3.25 | (G_PA14_03650 [CHR29_26425] and G_PA14_03700 [CHR29_26440] and G_PA14_03680 [CHR29_26435] and G_PA14_03670 [CHR29_26430]) or (G_PA14_03650 [CHR29_26425] and G_PA14_03680 [CHR29_26435] and G_PA14_03670 [CHR29_26430] and G_PA14_45110 [CHR29_19340]) | -
Thiosulfate transport via ABC system (periplasm) | ATP [cytosol] + H2O [cytosol] + Thiosulfate [periplasm] → ADP [cytosol] + Phosphate [cytosol] + H+ [cytosol] + Thiosulfate [cytosol] | several | 3.6.3.25 | (G_PA14_03650 [CHR29_26425] and G_PA14_03700 [CHR29_26440] and G_PA14_03680 [CHR29_26435] and G_PA14_03670 [CHR29_26430]) or (G_PA14_03650 [CHR29_26425] and G_PA14_03680 [CHR29_26435] and G_PA14_03670 [CHR29_26430] and G_PA14_45110 [CHR29_19340]) | -
Arsenate reductase | 2 Reduced glutathione + Arsenate → H2O + Oxidized glutathione + Arsenite | cytosol | 1.20.4.1 | G_PA14_51980 [CHR29_06310] or G_PA14_35100 [CHR29_16515] | -
Mercury (Hg+2) ABC transporter (periplasm) | ATP [cytosol] + H2O [cytosol] + Hg2+ [cytosol] → ADP [cytosol] + Phosphate [cytosol] + H+ [cytosol] + Hg2+ [periplasm] | several | 3.6.3.3, 3.6.3.5 | G_PA14_16660 [CHR29_26265] | -
Nitrite transport in via proton symport, reversible (periplasm) | H+ [periplasm] + Nitrite [periplasm] ⇌ H+ [cytosol] + Nitrite [cytosol] | several | - | G_PA14_28170 [CHR29_21445] or G_PA14_41510 [CHR29_08790] | -
Cadmium (Cd+2) ABC transporter (periplasm) | ATP [cytosol] + H2O [cytosol] + Cadmium [cytosol] → ADP [cytosol] + Phosphate [cytosol] + H+ [cytosol] + Cadmium [periplasm] | several | 3.6.3.3, 3.6.3.46, 3.6.3.5 | G_PA14_16660 [CHR29_26265] | -
Cadmium (+2) transport in via permease (no H+) | Cadmium [periplasm] → Cadmium [cytosol] | several | - | - | -
Cobalt transport in via permease (no H+) | Co2+ [periplasm] → Co2+ [cytosol] | several | - | G_PA14_12300 [CHR29_24530] | -
Cobalt (Co+2) ABC transporter (periplasm) | ATP [cytosol] + H2O [cytosol] + Co2+ [cytosol] → ADP [cytosol] + Phosphate [cytosol] + H+ [cytosol] + Co2+ [periplasm] | several | 3.6.3.3, 3.6.3.5 | G_PA14_16660 [CHR29_26265] | -
Potassium transport out via proton antiport (periplasm) | H+ [periplasm] + Potassium [cytosol] → H+ [cytosol] + Potassium [periplasm] | several | - | G_PA14_48700 [CHR29_26865] or G_PA14_66380 [CHR29_25890] or G_PA14_72940 [CHR29_27615] | -
Potassium transport in via proton symport (periplasm) | H+ [periplasm] + Potassium [periplasm] → H+ [cytosol] + Potassium [cytosol] | several | - | G_PA14_52400 [CHR29_21210] or (G_PA14_00170 [CHR29_00100] and G_PA14_40470 [CHR29_20100]) or (G_PA14_00170 [CHR29_00100] and G_PA14_40470 [CHR29_20100]) or G_PA14_46240 [CHR29_04090] or G_PA14_67630 [CHR29_06715] | -
Manganese (Mn+2) transport out via proton antiport (periplasm) | H+ [periplasm] + Mn2+ [cytosol] → H+ [cytosol] + Mn2+ [periplasm] | several | - | G_PA14_12610 [CHR29_24455] or G_PA14_47430 [CHR29_23510] | -
Manganese Mn2 transport via ABC system periplasm | ATP [cytosol] + H2O [cytosol] + Mn2+ [periplasm] → ADP [cytosol] + Phosphate [cytosol] + H+ [cytosol] + Mn2+ [cytosol] | several | 3.6.3.35, 3.6.3.- | G_PA14_33560 [CHR29_16080] and G_PA14_33540 [CHR29_16090] and G_PA14_33550 [CHR29_16085] | -
Nickle (Ni+2) transport out via proton antiport (periplasm) | H+ [periplasm] + Nickel [cytosol] → H+ [cytosol] + Nickel [periplasm] | several | - | G_PA14_12610 [CHR29_24455] or G_PA14_47430 [CHR29_23510] | -
Nickel transport via ABC system (uptake, periplasm) | ATP [cytosol] + H2O [cytosol] + Nickel [periplasm] → ADP [cytosol] + Phosphate [cytosol] + H+ [cytosol] + Nickel [cytosol] | several | 3.6.3.24 | - | -
Zinc (Zn+2) ABC transporter, efflux (periplasm) | ATP [cytosol] + H2O [cytosol] + Zinc [cytosol] → ADP [cytosol] + Phosphate [cytosol] + H+ [cytosol] + Zinc [periplasm] | several | 3.6.3.5, 3.6.3.3 | G_PA14_16660 [CHR29_26265] | -
Zinc transport in via permease (no H+) | Zinc [periplasm] → Zinc [cytosol] | several | - | G_PA14_57990 [CHR29_05115] | -
Zinc (Zn+2) transport via ABC system (periplasm) | ATP [cytosol] + H2O [cytosol] + Zinc [periplasm] → ADP [cytosol] + Phosphate [cytosol] + H+ [cytosol] + Zinc [cytosol] | several | 3.6.3.5, 3.6.3.- | (G_PA14_72550 [CHR29_00365] and G_PA14_72590 [CHR29_00350] and G_PA14_72580 [CHR29_00355]) or (G_PA14_33560 [CHR29_16080] and G_PA14_33550 [CHR29_16085] and G_PA14_33540 [CHR29_16090]) | -